One subsystem of Genome-scale model of Yarrowia lipolytica W29 (yhong075-sketch/iyali26_gem), a genome-scale metabolic model of Yarrowia lipolytica: 180 reactions and 1 gene.

1. raffinose invertase, EC 5.3.1.16
   raffinose + H2O → D-fructose + melibiose  (extracellular)
   Genes: COBRAProtein7
   Rhea 15469, 15470; KEGG R04640; MetaNetX MNXR103169

Boundary reactions, extracellular, leaves the system: (1-3)-beta-D-glucan; (R)-carnitine; (R)-lactate; (R)-mevalonate; (R)-pantothenate; (R,R)-2,3-butanediol; (S)-lactate; (S)-malate; 1-(sn-glycero-3-phospho)-1D-myo-inositol; 1-acylglycerophosphocholine; 2'-deoxyadenosine; 2'-deoxyguanosine; 2'-deoxyinosine; 2'-deoxyuridine; 2-isopropylmalate; 2-oxoglutarate; 4-aminobenzoate; 5-aminolevulinate; 5-formyltetrahydrofolic acid; 7,8-diaminononanoate; 8-amino-7-oxononanoate; 9H-xanthine; acetaldehyde; acetate; adenine; adenosine 3',5'-bismonophosphate; adenosine; allantoate; allantoin; trehalose; alpha-D-glucosamine 6-phosphate; bicarbonate; choline; citrate; cytidine; cytosine; D-arabinose; D-fructose; D-galactose; D-galacturonate; D-glucitol; D-mannose; D-ribose; D-xylose; decanoate; deoxycytidine; dTTP; episterol; ergosterol; ethanol; ethanolamine; fecosterol; FMN; folate; formate; fumarate; gamma-aminobutyrate; glutathione disulfide; glutathione; glycerol; L-glycine; glycolaldehyde; glyoxylate; guanine; guanosine; hexadecanal; hypoxanthine; inosine; iron_Fe; isoamyl acetate; isoamylol; L-alanine; L-arabinitol; L-arabinose; L-arginine; L-asparagine; L-aspartate; L-cysteine; L-glucitol; L-glutamate; L-glutamine; L-histidine; L-homoserine; L-isoleucine; L-leucine; L-lysine; L-methionine; L-phenylalanine; L-proline; L-serine; L-sorbose; L-threonine; L-tryptophan; L-tyrosine; L-valine; lanosterol; laurate; maltose; myo-inositol; nicotinate; NMN; octanoate; ornithine; oxaloacetate; palmitate; palmitoleate; pectin; putrescine; pyruvate; riboflavin; S-adenosyl-L-methionine; S-methyl-L-methionine; sn-glycero-3-phosphocholine; spermidine; spermine; stearate; succinate; sucrose; sulphite; taurine; TDP; TMP; thymidine; uracil; urea; uridine; xanthosine; xylitol; zymosterol; 14-demethyllanosterol; ergosta-5,7,22,24(28)-tetraen-3beta-ol; butyrate; hexanoate; oleate; myristate; raffinose; melibiose; D-arabinitol; 2-Deoxy-D-Ribose; Palatinose; Salicin; 5-aminopentanoate; D-Glucosamine; (R)-3-Hydroxybutanoate; 5-Keto-D-Gluconic Acid; malonate; 3-oxalomalate; Dihydroxy-Acetone; N-Acetyl-D-Glucosamine; D-gluconate.

Boundary reactions, extracellular, leaves the system: 2-oxobutanoate; Gly-Asp; Propanoate; Gly_Glu; Ala-Gly; Gly-Pro; Indole 3 acetonitrile; alpha_Aminopropiononitrile; gamma Amino gamma cyanobutanoate; hexadecane; triolein; tributyrin; D-Limonene; 3-dehydroshikimate.

Boundary reactions, extracellular, both ways: ammonium; biotin; carbon dioxide; D-glucose; H+_p+1; oxygen; phosphate; potassium_K.H; pyridoxine; sodium_Na.H; sulphate; thiamine; H2O; Magnesium; pyridoxal.

Subsystem: Exchange